# Valine, leucine and isoleucine degradation - Borreliella afzelii K78
KEGG pathway bafe00280
Organism: Borreliella afzelii K78 (Prokaryotes > Bacteria > Spirochaetota > Borreliella)
Genes are placed on KEGG's reference pathway by orthology. The organism may not use every step.
Class: Metabolism > Amino acid metabolism

## Reactions
- Acetyl-CoA <=> Acetoacetyl-CoA. 2 Acetyl-CoA <=> CoA + Acetoacetyl-CoA (R00238, EC 2.3.1.9). Catalysed by acetyl-CoA C-acetyltransferase: BAFK78_107.
- Acetyl-CoA + Acetoacetyl-CoA => (S)-3-Hydroxy-3-methylglutaryl-CoA. (S)-3-Hydroxy-3-methylglutaryl-CoA + CoA <=> Acetyl-CoA + H2O + Acetoacetyl-CoA (R01978, EC 2.3.3.10). Catalysed by hydroxymethylglutaryl-CoA synthase: BAFK78_692.
